# Pyrimidine metabolism - Streptomyces sp. CCM_MD2014
KEGG pathway strd00240
Organism: Streptomyces sp. CCM_MD2014 (Prokaryotes > Bacteria > Actinomycetota > Streptomyces)
Projected from a reference pathway through KEGG orthologs, so not all of it need apply to this organism.
Class: Metabolism > Nucleotide metabolism

[Pyrimidine deoxyribonucleotide biosynthesis, UDP => dTTP (module M00938, complete in this genome)]
(1) UDP => dUDP. dUDP + Thioredoxin disulfide + H2O <=> Thioredoxin + UDP (R02018, EC 1.17.4.1). Catalysed by ribonucleoside-diphosphate reductase alpha chain: NI25_13035, NI25_10195; ribonucleoside-diphosphate reductase beta chain: NI25_13040.
(2) dUDP <=> dUTP. ATP + dUDP <=> ADP + dUTP (R02331, EC 2.7.4.6). Catalysed by nucleoside-diphosphate kinase: NI25_25990.
(3) dUTP => dUMP. dUTP + H2O <=> dUMP + Diphosphate (R02100, EC 3.6.1.23). Catalysed by dUTP diphosphatase: NI25_09890.
(4) dUMP => dTMP. 5,10-Methylenetetrahydrofolate + dUMP + NADPH + H+ <=> Tetrahydrofolate + dTMP + NADP+ (R06613, EC 2.1.1.148). Catalysed by thymidylate synthase (FAD): NI25_10525.
(5) dTMP => dTDP. ATP + dTMP <=> ADP + dTDP (R02094, EC 2.7.4.9). Catalysed by dTMP kinase: NI25_17320.
(6) dTDP <=> dTTP. ATP + dTDP <=> ADP + dTTP (R02093, EC 2.7.4.6). Catalysed by nucleoside-diphosphate kinase: NI25_25990.

[Pyrimidine ribonucleotide biosynthesis, UMP => UDP/UTP,CDP/CTP (module M00052, complete in this genome)]
(1) UMP <=> UDP. ATP + UMP <=> ADP + UDP (R00158, EC 2.7.4.22). Catalysed by uridylate kinase: NI25_11050.
(2) UDP <=> UTP. ATP + UDP <=> ADP + UTP (R00156, EC 2.7.4.6). Catalysed by nucleoside-diphosphate kinase: NI25_25990.
(3) UTP => CTP. ATP + UTP + Ammonia <=> ADP + Orthophosphate + CTP (R00571, EC 6.3.4.2). Catalysed by CTP synthase: NI25_30340. Alternatively: ATP + UTP + L-Glutamine + H2O <=> ADP + Orthophosphate + CTP + L-Glutamate (R00573, EC 6.3.4.2). Catalysed by CTP synthase: NI25_30340.
(4) CTP <=> CDP. ATP + CDP <=> ADP + CTP (R00570, EC 2.7.4.6). Catalysed by nucleoside-diphosphate kinase: NI25_25990.

[Deoxyribonucleotide biosynthesis, ADP/GDP/CDP/UDP => dATP/dGTP/dCTP/dUTP (module M00053, complete in this genome)]
(1) ADP => dADP. dADP + Thioredoxin disulfide + H2O <=> Thioredoxin + ADP (R02017, EC 1.17.4.1). Catalysed by ribonucleoside-diphosphate reductase alpha chain: NI25_13035, NI25_10195; ribonucleoside-diphosphate reductase beta chain: NI25_13040.
(2) dADP => dATP. ATP + dADP <=> ADP + dATP (R01137, EC 2.7.4.6). Catalysed by nucleoside-diphosphate kinase: NI25_25990.
(3) New starting compound: GDP => dGDP. dGDP + Thioredoxin disulfide + H2O <=> GDP + Thioredoxin (R02019, EC 1.17.4.1). Catalysed by ribonucleoside-diphosphate reductase alpha chain: NI25_13035, NI25_10195; ribonucleoside-diphosphate reductase beta chain: NI25_13040.
(4) dGDP => dGTP. ATP + dGDP <=> ADP + dGTP (R01857, EC 2.7.4.6). Catalysed by nucleoside-diphosphate kinase: NI25_25990.
(5) New starting compound: CDP => dCDP. dCDP + Thioredoxin disulfide + H2O <=> Thioredoxin + CDP (R02024, EC 1.17.4.1). Catalysed by ribonucleoside-diphosphate reductase alpha chain: NI25_13035, NI25_10195; ribonucleoside-diphosphate reductase beta chain: NI25_13040.
(6) dCDP <=> dCTP. ATP + dCDP <=> ADP + dCTP (R02326, EC 2.7.4.6). Catalysed by nucleoside-diphosphate kinase: NI25_25990.
(7) New starting compound: UDP => dUDP. Reaction R02018 (NI25_13035, NI25_10195, NI25_13040), as in step 1 of module M00938.
(8) dUDP <=> dUTP. Reaction R02331 (NI25_25990), as in step 2 of module M00938.

[De novo pyrimidine biosynthesis, glutamine (+ PRPP) => UMP (module M00051, partly present)]
(1) L-Glutamine => Carbamoyl phosphate. 2 ATP + L-Glutamine + HCO3- + H2O <=> 2 ADP + Orthophosphate + L-Glutamate + Carbamoyl phosphate (R00575, EC 6.3.5.5). Catalysed by carbamoyl-phosphate synthase large subunit: carB (NI25_31795); carbamoyl-phosphate synthase small subunit: NI25_31790.
(2) Carbamoyl phosphate => N-Carbamoyl-L-aspartate. Carbamoyl phosphate + L-Aspartate <=> Orthophosphate + N-Carbamoyl-L-aspartate (R01397, EC 2.1.3.2). Catalysed by aspartate carbamoyltransferase catalytic subunit: NI25_31775.
(3) N-Carbamoyl-L-aspartate <=> (S)-Dihydroorotate. (S)-Dihydroorotate + H2O <=> N-Carbamoyl-L-aspartate (R01993, EC 3.5.2.3). Catalysed by dihydroorotase: NI25_31780.
(4) (S)-Dihydroorotate <=> Orotate. (S)-Dihydroorotate + Quinone <=> Orotate + Hydroquinone (R01868, EC 1.3.5.2). Catalysed by dihydroorotate dehydrogenase: NI25_31800.
(5) Orotate + 5-Phospho-alpha-D-ribose 1-diphosphate <=> Orotidine 5'-phosphate. Orotidine 5'-phosphate + Diphosphate <=> Orotate + 5-Phospho-alpha-D-ribose 1-diphosphate (R01870, EC 2.4.2.10). Catalysed by orotate phosphoribosyltransferase: NI25_17920.
(6) Orotidine 5'-phosphate => UMP. Orotidine 5'-phosphate <=> UMP + CO2 (R00965, EC 4.1.1.23). Catalysed by orotidine-5'-phosphate decarboxylase: NI25_31805.

[Pyrimidine degradation, uracil => beta-alanine, thymine => 3-aminoisobutanoate (module M00046, partly present)]
(1) Uracil <=> 5,6-Dihydrouracil. Reaction R00978 or R00977. No gene is listed for this step.
(2) 5,6-Dihydrouracil <=> 3-Ureidopropionate. 5,6-Dihydrouracil + H2O <=> 3-Ureidopropionate (R02269, EC 3.5.2.2). Catalysed by dihydropyrimidinase: NI25_06245.
(3) 3-Ureidopropionate => beta-Alanine. 3-Ureidopropionate + H2O <=> beta-Alanine + CO2 + Ammonia (R00905, EC 3.5.1.6). Catalysed by beta-ureidopropionase: NI25_06250, NI25_06265; beta-ureidopropionase / N-carbamoyl-L-amino-acid hydrolase: NI25_23420.
(4) New starting compound: Thymine <=> (R)-5,6-Dihydrothymine. Reaction R01415 or R11026. No gene is listed for this step.
(5) (R)-5,6-Dihydrothymine <=> (R)-3-Ureidoisobutyrate. (R)-5,6-Dihydrothymine + H2O <=> (R)-3-Ureidoisobutyrate (R03055, EC 3.5.2.2). Catalysed by dihydropyrimidinase: NI25_06245.
(6) (R)-3-Ureidoisobutyrate => (R)-3-Amino-2-methylpropanoate. (R)-3-Ureidoisobutyrate + H2O <=> (R)-3-Amino-2-methylpropanoate + CO2 + Ammonia (R04666, EC 3.5.1.6). Catalysed by beta-ureidopropionase: NI25_06250, NI25_06265; beta-ureidopropionase / N-carbamoyl-L-amino-acid hydrolase: NI25_23420.

[Further reactions]
  3-Oxopropanoate => 3-Hydroxypropanoate. 3-Hydroxypropanoate + NADP+ <=> 3-Oxopropanoate + NADPH + H+ (R09289, EC 1.1.1.-). Catalysed by 3-hydroxypropanoate dehydrogenase: NI25_13770.
  Uracil => UMP. UMP + Diphosphate <=> Uracil + 5-Phospho-alpha-D-ribose 1-diphosphate (R00966, EC 2.4.2.9). Catalysed by uracil phosphoribosyltransferase: NI25_19860; pyrimidine operon attenuation protein / uracil phosphoribosyltransferase: NI25_31770.
  UMP => Uridine. UMP + H2O <=> Uridine + Orthophosphate (R00963, EC 3.1.3.5). Catalysed by 5'-nucleotidase: NI25_21140; 5'-nucleotidase: NI25_24570.
  Uridine => UMP. ATP + Uridine <=> ADP + UMP (R00964, EC 2.7.1.48). Catalysed by uridine kinase: NI25_14420.
  Uracil <=> Pseudouridine 5'-phosphate. Uracil + D-Ribose 5-phosphate <=> Pseudouridine 5'-phosphate + H2O (R01055, EC 4.2.1.70). Catalysed by pseudouridylate synthase: NI25_29310.
  Uridine => UMP. UTP + Uridine <=> UDP + UMP (R00967). Catalysed by uridine kinase: NI25_14420.
  Uridine => UMP. GTP + Uridine <=> GDP + UMP (R00968, EC 2.7.1.48). Catalysed by uridine kinase: NI25_14420.
  Uridine => UMP. ITP + Uridine <=> IDP + UMP (R00970). Catalysed by uridine kinase: NI25_14420.
  Uridine => UMP. dGTP + Uridine <=> dGDP + UMP (R01880). Catalysed by uridine kinase: NI25_14420.
  Uridine => UMP. dTTP + Uridine <=> dTDP + UMP (R02097). Catalysed by uridine kinase: NI25_14420.
  Uridine => UMP. dCTP + Uridine <=> dCDP + UMP (R02327). Catalysed by uridine kinase: NI25_14420.
  Uridine => UMP. dUTP + Uridine <=> dUDP + UMP (R02332). Catalysed by uridine kinase: NI25_14420.
  dUMP => dUDP. ATP + dUMP <=> ADP + dUDP (R02098, EC 2.7.4.9). Catalysed by dTMP kinase: NI25_17320.
  dUMP => Deoxyuridine. dUMP + H2O <=> Deoxyuridine + Orthophosphate (R02102, EC 3.1.3.5). Catalysed by 5'-nucleotidase: NI25_21140; 5'-nucleotidase: NI25_24570.
  Deoxyuridine => dUMP. ATP + Deoxyuridine <=> ADP + dUMP (R02099, EC 2.7.1.21). Catalysed by thymidine kinase: NI25_09970.
  Deoxyuridine <=> Uracil. Deoxyuridine + Orthophosphate <=> Uracil + 2-Deoxy-D-ribose 1-phosphate (R02484, EC 2.4.2.4). Catalysed by thymidine phosphorylase: NI25_14500.
  dTMP => Thymidine. dTMP + H2O <=> Thymidine + Orthophosphate (R01569, EC 3.1.3.5). Catalysed by 5'-nucleotidase: NI25_21140; 5'-nucleotidase: NI25_24570.
  Thymidine => dTMP. ATP + Thymidine <=> ADP + dTMP (R01567, EC 2.7.1.21). Catalysed by thymidine kinase: NI25_09970.
  Thymidine <=> Thymine + 2-Deoxy-D-ribose 1-phosphate. Thymidine + Orthophosphate <=> Thymine + 2-Deoxy-D-ribose 1-phosphate (R01570, EC 2.4.2.4). Catalysed by thymidine phosphorylase: NI25_14500.
  dTTP => dTMP. dTTP + H2O <=> dTMP + Diphosphate (R11323, EC 3.6.1.-). Catalysed by nucleoside triphosphate pyrophosphatase: NI25_14290.
  UTP => UMP. UTP + H2O <=> UMP + Diphosphate (R00662, EC 3.6.1.-). Catalysed by nucleoside triphosphate pyrophosphatase: NI25_14290.
  CTP => CMP. CTP + H2O <=> CMP + Diphosphate (R00515, EC 3.6.1.-). Catalysed by nucleoside triphosphate pyrophosphatase: NI25_14290.
  Cytosine => Uracil. Cytosine + H2O <=> Uracil + Ammonia (R00974, EC 3.5.4.1). Catalysed by cytosine/creatinine deaminase: NI25_15885.
  Cytidine => CMP. ATP + Cytidine <=> ADP + CMP (R00513, EC 2.7.1.48). Catalysed by uridine kinase: NI25_14420.
  CMP => Cytidine. CMP + H2O <=> Cytidine + Orthophosphate (R00511, EC 3.1.3.5). Catalysed by 5'-nucleotidase: NI25_21140; 5'-nucleotidase: NI25_24570.
  Cytidine => CMP. UTP + Cytidine <=> UDP + CMP (R00516). Catalysed by uridine kinase: NI25_14420.
  CMP <=> CDP. ATP + CMP <=> ADP + CDP (R00512, EC 2.7.4.25). Catalysed by CMP/dCMP kinase: NI25_30420.
  dCMP => Deoxycytidine. dCMP + H2O <=> Deoxycytidine + Orthophosphate (R01664, EC 3.1.3.5). Catalysed by 5'-nucleotidase: NI25_21140; 5'-nucleotidase: NI25_24570.
  dCMP <=> dCDP. ATP + dCMP <=> ADP + dCDP (R01665, EC 2.7.4.25). Catalysed by CMP/dCMP kinase: NI25_30420.
  2'-Deoxy-5-hydroxymethylcytidine-5'-diphosphate => 2'-Deoxy-5-hydroxymethylcytidine-5'-triphosphate. 2'-Deoxy-5-hydroxymethylcytidine-5'-diphosphate + ATP <=> 2'-Deoxy-5-hydroxymethylcytidine-5'-triphosphate + ADP (R00139, EC 2.7.4.6). Catalysed by nucleoside-diphosphate kinase: NI25_25990.
  Deoxycytidine => Deoxyuridine. Deoxycytidine + H2O <=> Deoxyuridine + Ammonia (R02485, EC 3.5.4.5). Catalysed by cytidine deaminase: NI25_14505.
  dCTP => dUTP. dCTP + H2O <=> dUTP + Ammonia (R02325, EC 3.5.4.13). Catalysed by dCTP deaminase: NI25_18050.
  Cytidine => CMP. GTP + Cytidine <=> GDP + CMP (R00517, EC 2.7.1.48). Catalysed by uridine kinase: NI25_14420.
  Cytidine => CMP. dATP + Cytidine <=> dADP + CMP (R01548). Catalysed by uridine kinase: NI25_14420.
  Cytidine => Uridine. Cytidine + H2O <=> Uridine + Ammonia (R01878, EC 3.5.4.5). Catalysed by cytidine deaminase: NI25_14505.
  Cytidine => CMP. dGTP + Cytidine <=> dGDP + CMP (R02091). Catalysed by uridine kinase: NI25_14420.
  Cytidine => CMP. dCTP + Cytidine <=> dCDP + CMP (R02371). Catalysed by uridine kinase: NI25_14420.
  Cytidine => CMP. dUTP + Cytidine <=> dUDP + CMP (R02372). Catalysed by uridine kinase: NI25_14420.
  5-Methylcytosine => Thymine. 5-Methylcytosine + H2O <=> Thymine + Ammonia (R01411, EC 3.5.4.1). Catalysed by cytosine/creatinine deaminase: NI25_15885.
  2',3'-Cyclic UMP => 3'-UMP. 2',3'-Cyclic UMP + H2O <=> 3'-UMP (R03538, EC 3.1.4.16). Catalysed by 2',3'-cyclic-nucleotide 2'-phosphodiesterase / 3'-nucleotidase: NI25_29090.
  3'-UMP => Uridine. 3'-UMP + H2O <=> Uridine + Orthophosphate (R01877, EC 3.1.3.6). Catalysed by 2',3'-cyclic-nucleotide 2'-phosphodiesterase / 3'-nucleotidase: NI25_29090.
  2',3'-Cyclic CMP => 3'-CMP. 2',3'-Cyclic CMP + H2O <=> 3'-CMP (R03929, EC 3.1.4.16). Catalysed by 2',3'-cyclic-nucleotide 2'-phosphodiesterase / 3'-nucleotidase: NI25_29090.
  3'-CMP => Cytidine. 3'-CMP + H2O <=> Cytidine + Orthophosphate (R02370, EC 3.1.3.6). Catalysed by 2',3'-cyclic-nucleotide 2'-phosphodiesterase / 3'-nucleotidase: NI25_29090.

[Modules complete in this genome]
  Pyrimidine ribonucleotide biosynthesis, UMP => UDP/UTP,CDP/CTP (M00052)
  Deoxyribonucleotide biosynthesis, ADP/GDP/CDP/UDP => dATP/dGTP/dCTP/dUTP (M00053)
  Pyrimidine deoxyribonucleotide biosynthesis, UDP => dTTP (M00938)
